Reactions with no subsystem in Caldithrix abyssi DSM 13497 (part 1 of 2)
Subsystem of KBase model GCF_001886815.1, a genome-scale metabolic model of Caldithrix abyssi DSM 13497. It holds 217 reactions and 204 genes.

- ATP + CoA + fa6 => PPi + AMP + fa6coa in the cytosol. FACOAL160(ISO) (EC 6.2.1.3), encoded by Cabys_RS13700 and Cabys_RS09730 and Cabys_RS01765 and Cabys_RS06500 and Cabys_RS06475 and Cabys_RS06520 and Cabys_RS06485 and Cabys_RS19125 and Cabys_RS15620 and Cabys_RS06505 and Cabys_RS09470 and Cabys_RS01465 and Cabys_RS15880 and Cabys_RS06465 and Cabys_RS13415.
- fa6coa + 1-isohexadecanoyl-sn-glycerol 3-phosphate => CoA + H+ + 1,2-diisohexadecanoyl-sn-glycerol 3-phosphate in the cytosol. isohexadecanoyl-1-acylglycerol-3-phosphate O-acyltransferase (EC 2.3.1.51), encoded by Cabys_RS03310.
- CTP + 1,2-diisohexadecanoyl-sn-glycerol 3-phosphate <=> PPi + H+ + CDP-1,2-diisohexadecanoylglycerol in the cytosol. isohexadecanoyl-phosphatidate cytidylyltransferase (EC 2.7.7.41), encoded by Cabys_RS08750.
- L-Serine + CDP-1,2-diisohexadecanoylglycerol => CMP + 2 H+ + Diisohexadecanoylphosphatidylserine in the cytosol. isohexadecanoyl-CDPdiacylglycerol-serine O-phosphatidyltransferase (EC 2.7.8.8), encoded by Cabys_RS07290.
- 2 H+ + Diisohexadecanoylphosphatidylserine <=> CO2 + Diisohexadecanoylphosphatidylethanolamine in the cytosol. isohexadecanoyl-phosphatidylserine decarboxylase (EC 4.1.1.65), encoded by Cabys_RS07285.
- Glycerol-3-phosphate + CDP-1,2-diisohexadecanoylglycerol <=> CMP + Diisohexadecanoylphosphatidylglycerophosphate in the cytosol. isohexadecanoyl-CDPdiacylglycerol:sn-glycerol-3-phosphate 3-phosphatidyltransferase (EC 2.7.8.5), encoded by Cabys_RS13310 and Cabys_RS18335 and Cabys_RS18410.
- H2O + Diisohexadecanoylphosphatidylglycerophosphate => Phosphate + H+ + Diisohexadecanoylphosphatidylglycerol in the cytosol. isohexadecanoyl-Phosphatidylglycerophosphate phosphohydrolase (EC 3.1.3.27), encoded by Cabys_RS18340.
- Glycerol-3-phosphate + fa6coa => CoA + 1-isohexadecanoyl-sn-glycerol 3-phosphate in the cytosol. isohexadecanoyl-glycerol-3-phosphate O-acyltransferase (EC 2.3.1.15), encoded by Cabys_RS16090 and Cabys_RS09740 and Cabys_RS11490 and Cabys_RS03415.
- CoA + 2 H+ + 14-methyl-pentadecanoyl-ACP <=> fa6coa + ACP in the cytosol. 14-methyl-pentadecanoyl-ACP:[acyl-carrier-protein] transferase (EC 2.3.1.0), encoded by Cabys_RS06430 and Cabys_RS16080.
- CoA + Myristoyl-ACP <=> Myristoyl-CoA + ACP in the cytosol. [Acyl-carrier-protein] acetyltransferase, encoded by Cabys_RS06430 and Cabys_RS16080.
- Glycerol-3-phosphate + Myristoyl-CoA => CoA + 1-tetradecanoyl-sn-glycerol 3-phosphate in the cytosol. myristoyl-glycerol-3-phosphate O-acyltransferase (EC 2.3.1.15), encoded by Cabys_RS16090 and Cabys_RS03415 and Cabys_RS11490 and Cabys_RS09740.
- H+ + Myristoyl-CoA + 1-tetradecanoyl-sn-glycerol 3-phosphate => CoA + 1,2-ditetradecanoyl-sn-glycerol 3-phosphate in the cytosol. myristoyl-1-acylglycerol-3-phosphate O-acyltransferase (EC 2.3.1.51), encoded by Cabys_RS03310.
- CoA + H+ + Octodecanoyl-ACP <=> strcoa + ACP in the cytosol. stearyl-ACP:[acyl-carrier-protein] transferase (EC 2.3.1.3), encoded by Cabys_RS06430 and Cabys_RS16080.
- H+ + strcoa + 1-octadecanoyl-sn-glycerol 3-phosphate => CoA + 1,2-dioctadecanoyl-sn-glycerol 3-phosphate in the cytosol. stearoyl-1-acylglycerol-3-phosphate O-acyltransferase (EC 2.3.1.51), encoded by Cabys_RS03310.
- CoA + 2 H+ + 13-methyl-tetra-decanoyl-ACP <=> fa3coa + ACP in the cytosol. 13-methyl-tetra-decanoyl-ACP:[acyl-carrier-protein] transferase (EC 2.3.1.0), encoded by Cabys_RS06430 and Cabys_RS16080.
- Glycerol-3-phosphate + fa3coa => CoA + 1-isopentadecanoyl-sn-glycerol 3-phosphate in the cytosol. isopentadecanoyl-glycerol-3-phosphate O-acyltransferase (EC 2.3.1.15), encoded by Cabys_RS16090 and Cabys_RS09740 and Cabys_RS11490 and Cabys_RS03415.
- fa3coa + 1-isopentadecanoyl-sn-glycerol 3-phosphate => CoA + H+ + 1,2-diisopentadecanoyl-sn-glycerol 3-phosphate in the cytosol. isopentadecanoyl-1-acylglycerol-3-phosphate O-acyltransferase (EC 2.3.1.51), encoded by Cabys_RS03310.
- CTP + 1,2-diisopentadecanoyl-sn-glycerol 3-phosphate <=> PPi + H+ + CDP-1,2-diisopentadecanoylglycerol in the cytosol. isopentadecanoyl-phosphatidate cytidylyltransferase (EC 2.7.7.41), encoded by Cabys_RS08750.
- Glycerol-3-phosphate + CDP-1,2-diisopentadecanoylglycerol <=> CMP + Diisopentadecanoylphosphatidylglycerophosphate in the cytosol. isopentadecanoyl-CDPdiacylglycerol:sn-glycerol-3-phosphate 3-phosphatidyltransferase (EC 2.7.8.5), encoded by Cabys_RS18410 and Cabys_RS13310 and Cabys_RS18335.
- H2O + Diisopentadecanoylphosphatidylglycerophosphate => Phosphate + H+ + Diisopentadecanoylphosphatidylglycerol in the cytosol. isopentadecanoyl-Phosphatidylglycerophosphate phosphohydrolase (EC 3.1.3.27), encoded by Cabys_RS18340.
- L-Serine + CDP-1,2-diisopentadecanoylglycerol => CMP + 2 H+ + Diisopentadecanoylphosphatidylserine in the cytosol. isopentadecanoyl-CDPdiacylglycerol-serine O-phosphatidyltransferase (EC 2.7.8.8), encoded by Cabys_RS07290.
- 2 H+ + Diisopentadecanoylphosphatidylserine <=> CO2 + Diisopentadecanoylphosphatidylethanolamine in the cytosol. isopentadecanoyl-phosphatidylserine decarboxylase (EC 4.1.1.65), encoded by Cabys_RS07285.
- 2-Methylbutyryl-CoA + ACP <=> CoA + H+ + 2-methylbutyryl-ACP in the cytosol. 2-methylbutanoyl-CoA:[acyl-carrier-protein] transferase (EC 2.3.1.0), encoded by Cabys_RS06430 and Cabys_RS16080.
- Malonyl-acyl-carrierprotein- + 2-methylbutyryl-ACP => CO2 + ACP + 4-methyl-3-oxo-hexanoyl-ACP in the cytosol. 4-methyl-3-oxo-hexanoyl-ACP:malonyl-[acyl-carrier-protein] C-acyltransferase (decarboxylating) (EC 2.3.1.0), encoded by Cabys_RS13690 and Cabys_RS16065 and Cabys_RS16085 and Cabys_RS15470.
- Isobutyryl-CoA + ACP <=> CoA + H+ + isobutyryl-ACP in the cytosol. 2-methylpropionyl-CoA:[acyl-carrier-protein] transferase (EC 2.3.1.0), encoded by Cabys_RS06430 and Cabys_RS16080.
- Malonyl-acyl-carrierprotein- + isobutyryl-ACP => CO2 + ACP + 4-methyl-3-oxo-pentanoyl-ACP in the cytosol. 2-methylpropionyl-ACP:malonyl-[acyl-carrier-protein] C-acyltransferase (decarboxylating) (EC 2.3.1.0), encoded by Cabys_RS13690 and Cabys_RS16065 and Cabys_RS16085 and Cabys_RS15470.
- CoA + 2 H+ + 14-methyl-hexa-decanoyl-ACP <=> fa12coa + ACP in the cytosol. 14-methyl-hexa-decanoyl-ACP:[acyl-carrier-protein] transferase (EC 2.3.1.0), encoded by Cabys_RS06430 and Cabys_RS16080.
- fa12coa + 1-anteisoheptadecanoyl-sn-glycerol 3-phosphate => CoA + H+ + 1,2-dianteisoheptadecanoyl-sn-glycerol 3-phosphate in the cytosol. anteisoheptadecanoyl-1-acylglycerol-3-phosphate O-acyltransferase (EC 2.3.1.51), encoded by Cabys_RS03310.
- CTP + 1,2-dianteisoheptadecanoyl-sn-glycerol 3-phosphate <=> PPi + H+ + CDP-1,2-dianteisoheptadecanoylglycerol in the cytosol. anteisoheptadecanoyl-phosphatidate cytidylyltransferase (EC 2.7.7.41), encoded by Cabys_RS08750.
- L-Serine + CDP-1,2-dianteisoheptadecanoylglycerol => CMP + 2 H+ + Dianteisoheptadecanoylphosphatidylserine in the cytosol. anteisoheptadecanoyl-CDPdiacylglycerol-serine O-phosphatidyltransferase (EC 2.7.8.8), encoded by Cabys_RS07290.
- 2 H+ + Dianteisoheptadecanoylphosphatidylserine <=> CO2 + Dianteisoheptadecanoylphosphatidylethanolamine in the cytosol. anteisoheptadecanoyl-phosphatidylserine decarboxylase (EC 4.1.1.65), encoded by Cabys_RS07285.
- 35.5403 H2O + 40.1102 ATP + 0.00309647 NAD + 0.00309647 NADP + 0.00309647 CoA + 0.00309647 FAD + 0.00309647 Pyridoxal phosphate + 0.00309647 S-Adenosyl-L-methionine + 0.219088 L-Glutamate + 0.00309647 Heme + 0.00309647 Mn2+ + 0.50987 Glycine + 0.00309647 Zn2+ + 0.427934 L-Alanine + 0.135407 GTP + 0.285438 L-Lysine + 0.200831 L-Aspartate + 0.00309647 GSH + 0.00309647 Sulfate + 0.246697 L-Arginine + 0.0841036 CTP + 0.219088 L-Glutamine + 0.179456 L-Serine + 0.00309647 TPP + 0.00309647 Cu2+ + 0.127801 L-Methionine + 0.0908319 UTP + 0.00309647 Ca2+ + 0.0472019 L-Tryptophan + 0.154519 L-Phenylalanine + 0.120677 L-Tyrosine + 0.0761465 L-Cysteine + 0.00309647 Tetrahydrofolate + 0.00309647 Cl- + 0.375389 L-Leucine + 0.0175916 dATP + 0.00309647 Putrescine + 0.0792636 L-Histidine + 0.184355 L-Proline + 0.200831 L-Asparagine + 0.00309647 Co2+ + 0.352233 L-Valine + 0.211073 L-Threonine + 0.00309647 Calomide + 0.00309647 10-Formyltetrahydrofolate + 0.00309647 K+ + 0.00309647 Riboflavin + 0.0144514 dGTP + 0.00309647 Mg + 0.00309647 Spermidine + 0.241799 L-Isoleucine + 0.00309647 5-Methyltetrahydrofolate + 0.0144514 dCTP + 0.0175916 TTP + 0.00309647 Siroheme + 0.0250106 Bactoprenyl diphosphate + 0.00309647 Fe2+ + 0.00309647 fe3 + 0.00309647 ACP + 0.00309647 2-Demethylmenaquinone 8 + 0.0250106 core oligosaccharide lipid A + 0.00309647 Menaquinone 8 + 0.010648 phosphatidylethanolamine dioctadecanoyl + 0.010648 Phosphatidylglycerol dioctadecanoyl + 0.00309647 Ubiquinone-8 + 0.0250106 Peptidoglycan polymer (n subunits) + 0.010648 Diisoheptadecanoylphosphatidylethanolamine + 0.010648 Dianteisoheptadecanoylphosphatidylethanolamine + 0.010648 Diisoheptadecanoylphosphatidylglycerol + 0.010648 Dianteisoheptadecanoylphosphatidylglycerol + 0.010648 Stearoylcardiolipin (B. subtilis) + 0.010648 Isoheptadecanoylcardiolipin (B. subtilis) + 0.010648 Anteisoheptadecanoylcardiolipin (B. subtilis) + Protein biosynthesis + DNA replication + RNA transcription => 40 ADP + 39.9969 Phosphate + 0.484604 PPi + 40 H+ + 0.00309647 Dimethylbenzimidazole + 0.00309647 Cobinamide + Biomass + 0.00309647 apo-ACP + 0.0250106 Peptidoglycan polymer (n-1 subunits) in the cytosol. GramNegativeBiomass auto biomass, no gene assigned.
- Undecaprenyl-diphospho-N-acetylmuramoyl--N-acetylglucosamine-L-ala-D-glu-meso-2-6-diaminopimeloyl-D-ala-D-ala + Peptidoglycan polymer (n-1 subunits) <=> Bactoprenyl diphosphate + Peptidoglycan polymer (n subunits) in the cytosol. Peptidoglycan subunit synthesis, encoded by Cabys_RS02735.
- Glycerol-3-phosphate + CDP-1,2-dianteisoheptadecanoylglycerol <=> CMP + Dianteisoheptadecanoylphosphatidylglycerophosphate in the cytosol. anteisoheptadecanoyl-CDPdiacylglycerol:sn-glycerol-3-phosphate 3-phosphatidyltransferase (EC 2.7.8.5), encoded by Cabys_RS18410 and Cabys_RS18335 and Cabys_RS13310.
- H2O + Dianteisoheptadecanoylphosphatidylglycerophosphate => Phosphate + H+ + Dianteisoheptadecanoylphosphatidylglycerol in the cytosol. anteisoheptadecanoyl-Phosphatidylglycerophosphate phosphohydrolase (EC 3.1.3.27), encoded by Cabys_RS18340.
- 2 Dianteisoheptadecanoylphosphatidylglycerol => Glycerol + Anteisoheptadecanoylcardiolipin (B. subtilis) in the cytosol. anteisoheptadecanoyl-cardiolipin synthase, no gene assigned.
- Glycerol-3-phosphate + fa12coa => CoA + 1-anteisoheptadecanoyl-sn-glycerol 3-phosphate in the cytosol. anteisoheptadecanoyl-glycerol-3-phosphate O-acyltransferase (EC 2.3.1.15), encoded by Cabys_RS16090 and Cabys_RS09740 and Cabys_RS11490 and Cabys_RS03415.
- CoA + 2 H+ + 12-methyl-tetra-decanoyl-ACP <=> fa4coa + ACP in the cytosol. 12-methyl-tetra-decanoyl-ACP:[acyl-carrier-protein] transferase (EC 2.3.1.0), encoded by Cabys_RS06430 and Cabys_RS16080.
- Glycerol-3-phosphate + fa4coa => CoA + 1-anteisopentadecanoyl-sn-glycerol 3-phosphate in the cytosol. anteisopentadecanoyl-glycerol-3-phosphate O-acyltransferase (EC 2.3.1.15), encoded by Cabys_RS16090 and Cabys_RS03415 and Cabys_RS11490 and Cabys_RS09740.
- fa4coa + 1-anteisopentadecanoyl-sn-glycerol 3-phosphate => CoA + H+ + 1,2-dianteisopentadecanoyl-sn-glycerol 3-phosphate in the cytosol. anteisopentadecanoyl-1-acylglycerol-3-phosphate O-acyltransferase (EC 2.3.1.51), encoded by Cabys_RS03310.
- CTP + 1,2-dianteisopentadecanoyl-sn-glycerol 3-phosphate <=> PPi + H+ + CDP-1,2-dianteisopentadecanoylglycerol in the cytosol. anteisopentadecanoyl-phosphatidate cytidylyltransferase (EC 2.7.7.41), encoded by Cabys_RS08750.
- L-Serine + CDP-1,2-dianteisopentadecanoylglycerol => CMP + 2 H+ + Dianteisopentadecanoylphosphatidylserine in the cytosol. anteisopentadecanoyl-CDPdiacylglycerol-serine O-phosphatidyltransferase (EC 2.7.8.8), encoded by Cabys_RS07290.
- 2 H+ + Dianteisopentadecanoylphosphatidylserine <=> CO2 + Dianteisopentadecanoylphosphatidylethanolamine in the cytosol. anteisopentadecanoyl-phosphatidylserine decarboxylase (EC 4.1.1.65), encoded by Cabys_RS07285.
- Glycerol-3-phosphate + CDP-1,2-dianteisopentadecanoylglycerol <=> CMP + Dianteisopentadecanoylphosphatidylglycerophosphate in the cytosol. anteisopentadecanoyl-CDPdiacylglycerol:sn-glycerol-3-phosphate 3-phosphatidyltransferase (EC 2.7.8.5), encoded by Cabys_RS18410 and Cabys_RS18335 and Cabys_RS13310.
- H2O + Dianteisopentadecanoylphosphatidylglycerophosphate => Phosphate + H+ + Dianteisopentadecanoylphosphatidylglycerol in the cytosol. anteisopentadecanoyl-Phosphatidylglycerophosphate phosphohydrolase (EC 3.1.3.27), encoded by Cabys_RS18340.
- CoA + 2 H+ + 12-methyl-tridecanoyl-ACP <=> fa1coa + ACP in the cytosol. 12-methyl-tridecanoyl-ACP:[acyl-carrier-protein] transferase (EC 2.3.1.0), encoded by Cabys_RS06430 and Cabys_RS16080.
- fa1coa + 1-isotetradecanoyl-sn-glycerol 3-phosphate => CoA + H+ + 1,2-diisotetradecanoyl-sn-glycerol 3-phosphate in the cytosol. isotetradecanoyl-1-acylglycerol-3-phosphate O-acyltransferase (EC 2.3.1.51), encoded by Cabys_RS03310.
- CTP + 1,2-diisotetradecanoyl-sn-glycerol 3-phosphate <=> PPi + H+ + CDP-1,2-diisotetradecanoylglycerol in the cytosol. isotetradecanoyl-phosphatidate cytidylyltransferase (EC 2.7.7.41), encoded by Cabys_RS08750.
- L-Serine + CDP-1,2-diisotetradecanoylglycerol => CMP + 2 H+ + Diisotetradecanoylphosphatidylserine in the cytosol. isotetradecanoyl-CDPdiacylglycerol-serine O-phosphatidyltransferase (EC 2.7.8.8), encoded by Cabys_RS07290.
- 2 H+ + Diisotetradecanoylphosphatidylserine <=> CO2 + Diisotetradecanoylphosphatidylethanolamine in the cytosol. isotetradecanoyl-phosphatidylserine decarboxylase (EC 4.1.1.65), encoded by Cabys_RS07285.
- Glycerol-3-phosphate + CDP-1,2-diisotetradecanoylglycerol <=> CMP + Diisotetradecanoylphosphatidylglycerophosphate in the cytosol. isotetradecanoyl-CDPdiacylglycerol:sn-glycerol-3-phosphate 3-phosphatidyltransferase (EC 2.7.8.5), encoded by Cabys_RS13310 and Cabys_RS18335 and Cabys_RS18410.
- H2O + Diisotetradecanoylphosphatidylglycerophosphate => Phosphate + H+ + Diisotetradecanoylphosphatidylglycerol in the cytosol. isotetradecanoyl-Phosphatidylglycerophosphate phosphohydrolase (EC 3.1.3.27), encoded by Cabys_RS18340.
- Glycerol-3-phosphate + fa1coa => CoA + 1-isotetradecanoyl-sn-glycerol 3-phosphate in the cytosol. isotetradecanoyl-glycerol-3-phosphate O-acyltransferase (EC 2.3.1.15), encoded by Cabys_RS16090 and Cabys_RS03415 and Cabys_RS11490 and Cabys_RS09740.
- CoA + 2 H+ + 15-methyl-hexa-decanoyl-ACP <=> fa11coa + ACP in the cytosol. 15-methyl-hexa-decanoyl-ACP:[acyl-carrier-protein] transferase (EC 2.3.1.0), encoded by Cabys_RS06430 and Cabys_RS16080.
- Glycerol-3-phosphate + fa11coa => CoA + 1-isoheptadecanoyl-sn-glycerol 3-phosphate in the cytosol. isoheptadecanoyl-glycerol-3-phosphate O-acyltransferase (EC 2.3.1.15), encoded by Cabys_RS16090 and Cabys_RS03415 and Cabys_RS11490 and Cabys_RS09740.
- fa11coa + 1-isoheptadecanoyl-sn-glycerol 3-phosphate => CoA + H+ + 1,2-diisoheptadecanoyl-sn-glycerol 3-phosphate in the cytosol. isoheptadecanoyl-1-acylglycerol-3-phosphate O-acyltransferase (EC 2.3.1.51), encoded by Cabys_RS03310.
- CTP + 1,2-diisoheptadecanoyl-sn-glycerol 3-phosphate <=> PPi + H+ + CDP-1,2-diisoheptadecanoylglycerol in the cytosol. isoheptadecanoyl-phosphatidate cytidylyltransferase (EC 2.7.7.41), encoded by Cabys_RS08750.
- L-Serine + CDP-1,2-diisoheptadecanoylglycerol => CMP + 2 H+ + Diisoheptadecanoylphosphatidylserine in the cytosol. isoheptadecanoyl-CDPdiacylglycerol-serine O-phosphatidyltransferase (EC 2.7.8.8), encoded by Cabys_RS07290.
- 2 H+ + Diisoheptadecanoylphosphatidylserine <=> CO2 + Diisoheptadecanoylphosphatidylethanolamine in the cytosol. isoheptadecanoyl-phosphatidylserine decarboxylase (EC 4.1.1.65), encoded by Cabys_RS07285.
- Glycerol-3-phosphate + CDP-1,2-diisoheptadecanoylglycerol <=> CMP + Diisoheptadecanoylphosphatidylglycerophosphate in the cytosol. isoheptadecanoyl-CDPdiacylglycerol:sn-glycerol-3-phosphate 3-phosphatidyltransferase (EC 2.7.8.5), encoded by Cabys_RS13310 and Cabys_RS18335 and Cabys_RS18410.
- H2O + Diisoheptadecanoylphosphatidylglycerophosphate => Phosphate + H+ + Diisoheptadecanoylphosphatidylglycerol in the cytosol. isoheptadecanoyl-Phosphatidylglycerophosphate phosphohydrolase (EC 3.1.3.27), encoded by Cabys_RS18340.
- 2 Diisoheptadecanoylphosphatidylglycerol => Glycerol + Isoheptadecanoylcardiolipin (B. subtilis) in the cytosol. isoheptadecanoyl-cardiolipin synthase, no gene assigned.
- Isovaleryl-CoA + ACP <=> CoA + H+ + isovaleryl-ACP in the cytosol. 3-methylbutanoyl-CoA:[acyl-carrier-protein] transferase (EC 2.3.1.0), encoded by Cabys_RS06430 and Cabys_RS16080.
- Malonyl-acyl-carrierprotein- + isovaleryl-ACP => CO2 + ACP + 5-methyl-3-oxo-hexanoyl-ACP in the cytosol. 3-methylbutanoyl-ACP:malonyl-[acyl-carrier-protein] C-acyltransferase (decarboxylating) (EC 2.3.1.0), encoded by Cabys_RS13690 and Cabys_RS16065 and Cabys_RS16085 and Cabys_RS15470.
- NADPH + H+ + 5-methyl-3-oxo-hexanoyl-ACP <=> NADP + 5-methyl-3-hydroxy-hexanoyl-ACP in the cytosol. 5-methyl-3-oxo-hexanoyl-ACP:NADP+ oxidoreductase (EC 1.1.1.0), encoded by Cabys_RS15875 and Cabys_RS16075 and Cabys_RS02650 and Cabys_RS03385 and Cabys_RS18570 and Cabys_RS03135 and Cabys_RS13685 and Cabys_RS15535.
- 5-methyl-3-hydroxy-hexanoyl-ACP => H2O + 5-methyl-trans-hex-2-enoyl-ACP in the cytosol. 5-methyl-3-hydroxy-hexanoyl-ACP hydro-lyase (EC 4.2.1.0), no gene assigned.
- NADH + H+ + 5-methyl-trans-hex-2-enoyl-ACP => NAD + 5-methyl-hexanoyl-ACP in the cytosol. 5-methyl-trans-hex-2-enoyl-ACP:NAD+ oxidoreductase (A-specific) (EC 1.3.1.0), encoded by Cabys_RS03990.
- Malonyl-acyl-carrierprotein- + 5-methyl-hexanoyl-ACP => CO2 + ACP + 7-methyl-3-oxo-octanoyl-ACP in the cytosol. 5-methyl-hexanoyl-ACP:malonyl-[acyl-carrier-protein] C-acyltransferase (decarboxylating) (EC 2.3.1.0), encoded by Cabys_RS13690 and Cabys_RS16065 and Cabys_RS16085 and Cabys_RS15470.
- NADPH + H+ + 7-methyl-3-oxo-octanoyl-ACP <=> NADP + 7-methyl-3-hydroxy-octanoyl-ACP in the cytosol. 7-methyl-3-oxo-octanoyl-ACP:NADP+ oxidoreductase (EC 1.1.1.0), encoded by Cabys_RS15875 and Cabys_RS16075 and Cabys_RS02650 and Cabys_RS03385 and Cabys_RS18570 and Cabys_RS03135 and Cabys_RS13685 and Cabys_RS15535.
- 7-methyl-3-hydroxy-octanoyl-ACP => H2O + 7-methyl-trans-oct-2-enoyl-ACP in the cytosol. 7-methyl-3-hydroxy-octanoyl-ACP hydro-lyase (EC 4.2.1.0), no gene assigned.
- NADH + H+ + 7-methyl-trans-oct-2-enoyl-ACP => NAD + 7-methyl-octanoyl-ACP in the cytosol. 7-methyl-trans-oct-2-enoyl-ACP:NAD+ oxidoreductase (A-specific) (EC 1.3.1.0), encoded by Cabys_RS03990.
- Malonyl-acyl-carrierprotein- + 7-methyl-octanoyl-ACP => CO2 + ACP + 9-methyl-3-oxo-decanoyl-ACP in the cytosol. 7-methyl-octanoyl-ACP:malonyl-[acyl-carrier-protein] C-acyltransferase (decarboxylating) (EC 2.3.1.0), encoded by Cabys_RS13690 and Cabys_RS16065 and Cabys_RS16085 and Cabys_RS15470.
- NADPH + H+ + 9-methyl-3-oxo-decanoyl-ACP <=> NADP + 9-methyl-3-hydroxy-decanoyl-ACP in the cytosol. 9-methyl-3-oxo-decanoyl-ACP:NADP+ oxidoreductase (EC 1.1.1.0), encoded by Cabys_RS15875 and Cabys_RS16075 and Cabys_RS02650 and Cabys_RS03385 and Cabys_RS18570 and Cabys_RS03135 and Cabys_RS13685 and Cabys_RS15535.
- 9-methyl-3-hydroxy-decanoyl-ACP => H2O + 9-methyl-trans-dec-2-enoyl-ACP in the cytosol. 9-methyl-3-hydroxy-decanoyl-ACP hydro-lyase (EC 4.2.1.0), no gene assigned.
- NADH + H+ + 9-methyl-trans-dec-2-enoyl-ACP => NAD + 9-methyl-decanoyl-ACP in the cytosol. 9-methyl-trans-dec-2-enoyl-ACP:NAD+ oxidoreductase (A-specific) (EC 1.3.1.0), encoded by Cabys_RS03990.
- Malonyl-acyl-carrierprotein- + 9-methyl-decanoyl-ACP => CO2 + ACP + 11-methyl-3-oxo-dodecanoyl-ACP in the cytosol. 9-methyl-decanoyl-ACP:malonyl-[acyl-carrier-protein] C-acyltransferase (decarboxylating) (EC 2.3.1.0), encoded by Cabys_RS13690 and Cabys_RS16065 and Cabys_RS16085 and Cabys_RS15470.
- NADPH + H+ + 11-methyl-3-oxo-dodecanoyl-ACP <=> NADP + 11-methyl-3-hydroxy-dodecanoyl-ACP in the cytosol. 11-methyl-3-oxo-dodecanoyl-ACP:NADP+ oxidoreductase (EC 1.1.1.0), encoded by Cabys_RS15875 and Cabys_RS16075 and Cabys_RS02650 and Cabys_RS03385 and Cabys_RS18570 and Cabys_RS03135 and Cabys_RS13685 and Cabys_RS15535.
- 11-methyl-3-hydroxy-dodecanoyl-ACP => H2O + 11-methyl-trans-dodec-2-enoyl-ACP in the cytosol. 11-methyl-3-hydroxy-dodecanoyl-ACP hydro-lyase (EC 4.2.1.0), no gene assigned.
- NADH + H+ + 11-methyl-trans-dodec-2-enoyl-ACP => NAD + 11-methyl-dodecanoyl-ACP in the cytosol. 11-methyl-trans-dodec-2-enoyl-ACP:NAD+ oxidoreductase (A-specific) (EC 1.3.1.0), encoded by Cabys_RS03990.
- Malonyl-acyl-carrierprotein- + 11-methyl-dodecanoyl-ACP => CO2 + ACP + 13-methyl-3-oxo-tetra-decanoyl-ACP in the cytosol. 11-methyl-dodecanoyl-ACP:malonyl-[acyl-carrier-protein] C-acyltransferase (decarboxylating) (EC 2.3.1.0), encoded by Cabys_RS13690 and Cabys_RS16065 and Cabys_RS16085 and Cabys_RS15470.
- NADPH + H+ + 13-methyl-3-oxo-tetra-decanoyl-ACP <=> NADP + 13-methyl-3-hydroxy-tetra-decanoyl-ACP in the cytosol. 13-methyl-3-oxo-tetra-decanoyl-ACP:NADP+ oxidoreductase (EC 1.1.1.0), encoded by Cabys_RS15875 and Cabys_RS16075 and Cabys_RS02650 and Cabys_RS03385 and Cabys_RS18570 and Cabys_RS03135 and Cabys_RS13685 and Cabys_RS15535.
- 13-methyl-3-hydroxy-tetra-decanoyl-ACP => H2O + 13-methyl-trans-tetra-dec-2-enoyl-ACP in the cytosol. 13-methyl-3-hydroxy-tetra-decanoyl-ACP hydro-lyase (EC 4.2.1.0), no gene assigned.
- NADH + H+ + 13-methyl-trans-tetra-dec-2-enoyl-ACP => NAD + 13-methyl-tetra-decanoyl-ACP in the cytosol. 13-methyl-trans-tetra-dec-2-enoyl-ACP:NAD+ oxidoreductase (A-specific) (EC 1.3.1.0), encoded by Cabys_RS03990.
- Malonyl-acyl-carrierprotein- + 13-methyl-tetra-decanoyl-ACP => CO2 + ACP + 15-methyl-3-oxo-hexa-decanoyl-ACP in the cytosol. 13-methyl-tetra-decanoyl-ACP:malonyl-[acyl-carrier-protein] C-acyltransferase (decarboxylating) (EC 2.3.1.0), encoded by Cabys_RS13690 and Cabys_RS16065 and Cabys_RS16085 and Cabys_RS15470.
- NADPH + H+ + 15-methyl-3-oxo-hexa-decanoyl-ACP <=> NADP + 15-methyl-3-hydroxy-hexa-decanoyl-ACP in the cytosol. 15-methyl-3-oxo-hexa-decanoyl-ACP:NADP+ oxidoreductase (EC 1.1.1.0), encoded by Cabys_RS15875 and Cabys_RS16075 and Cabys_RS02650 and Cabys_RS03385 and Cabys_RS18570 and Cabys_RS03135 and Cabys_RS13685 and Cabys_RS15535.
- 15-methyl-3-hydroxy-hexa-decanoyl-ACP => H2O + 15-methyl-trans-hexa-dec-2-enoyl-ACP in the cytosol. 15-methyl-3-hydroxy-hexa-decanoyl-ACP hydro-lyase (EC 4.2.1.0), no gene assigned.
- NADH + H+ + 15-methyl-trans-hexa-dec-2-enoyl-ACP => NAD + 15-methyl-hexa-decanoyl-ACP in the cytosol. 15-methyl-trans-hexa-dec-2-enoyl-ACP:NAD+ oxidoreductase (A-specific) (EC 1.3.1.0), encoded by Cabys_RS03990.
- NADPH + H+ + 4-methyl-3-oxo-pentanoyl-ACP <=> NADP + 4-methyl-3-hydroxy-pentanoyl-ACP in the cytosol. 4-methyl-3-oxo-pentanoyl-ACP:NADP+ oxidoreductase (EC 1.1.1.0), encoded by Cabys_RS15875 and Cabys_RS16075 and Cabys_RS02650 and Cabys_RS03385 and Cabys_RS18570 and Cabys_RS03135 and Cabys_RS13685 and Cabys_RS15535.
- NADPH + H+ + 4-methyl-3-oxo-hexanoyl-ACP <=> NADP + 4-methyl-3-hydroxy-hexanoyl-ACP in the cytosol. 4-methyl-3-oxo-hexanoyl-ACP:NADP+ oxidoreductase (EC 1.1.1.0), encoded by Cabys_RS15875 and Cabys_RS16075 and Cabys_RS02650 and Cabys_RS03385 and Cabys_RS18570 and Cabys_RS03135 and Cabys_RS13685 and Cabys_RS15535.
- 4-methyl-3-hydroxy-hexanoyl-ACP => H2O + 4-methyl-trans-hex-2-enoyl-ACP in the cytosol. 4-methyl-3-hydroxy-hexanoyl-ACP hydro-lyase (EC 4.2.1.0), no gene assigned.
- NADH + H+ + 4-methyl-trans-hex-2-enoyl-ACP => NAD + 4-methyl-hexanoyl-ACP in the cytosol. 4-methyl-trans-hex-2-enoyl-ACP:NAD+ oxidoreductase (A-specific) (EC 1.3.1.0), encoded by Cabys_RS03990.
- Malonyl-acyl-carrierprotein- + 4-methyl-hexanoyl-ACP => CO2 + ACP + 6-methyl-3-oxo-octanoyl-ACP in the cytosol. 4-methyl-hexanoyl-ACP:malonyl-[acyl-carrier-protein] C-acyltransferase (decarboxylating) (EC 2.3.1.0), encoded by Cabys_RS13690 and Cabys_RS16065 and Cabys_RS16085 and Cabys_RS15470.
- NADPH + H+ + 6-methyl-3-oxo-octanoyl-ACP <=> NADP + 6-methyl-3-hydroxy-octanoyl-ACP in the cytosol. 6-methyl-3-oxo-octanoyl-ACP:NADP+ oxidoreductase (EC 1.1.1.0), encoded by Cabys_RS15875 and Cabys_RS16075 and Cabys_RS02650 and Cabys_RS03385 and Cabys_RS18570 and Cabys_RS03135 and Cabys_RS13685 and Cabys_RS15535.
- 6-methyl-3-hydroxy-octanoyl-ACP => H2O + 6-methyl-trans-oct-2-enoyl-ACP in the cytosol. 6-methyl-3-hydroxy-octanoyl-ACP hydro-lyase (EC 4.2.1.0), no gene assigned.
- NADH + H+ + 6-methyl-trans-oct-2-enoyl-ACP => NAD + 6-methyl-octanoyl-ACP in the cytosol. 6-methyl-trans-oct-2-enoyl-ACP:NAD+ oxidoreductase (A-specific) (EC 1.3.1.0), encoded by Cabys_RS03990.
- Malonyl-acyl-carrierprotein- + 6-methyl-octanoyl-ACP => CO2 + ACP + 8-methyl-3-oxo-decanoyl-ACP in the cytosol. 6-methyl-octanoyl-ACP:malonyl-[acyl-carrier-protein] C-acyltransferase (decarboxylating) (EC 2.3.1.0), encoded by Cabys_RS13690 and Cabys_RS16065 and Cabys_RS16085 and Cabys_RS15470.
- NADPH + H+ + 8-methyl-3-oxo-decanoyl-ACP <=> NADP + 8-methyl-3-hydroxy-decanoyl-ACP in the cytosol. 8-methyl-3-oxo-decanoyl-ACP:NADP+ oxidoreductase (EC 1.1.1.0), encoded by Cabys_RS15875 and Cabys_RS16075 and Cabys_RS02650 and Cabys_RS03385 and Cabys_RS18570 and Cabys_RS03135 and Cabys_RS13685 and Cabys_RS15535.
- 8-methyl-3-hydroxy-decanoyl-ACP => H2O + 8-methyl-trans-dec-2-enoyl-ACP in the cytosol. 8-methyl-3-hydroxy-decanoyl-ACP hydro-lyase (EC 4.2.1.0), no gene assigned.
- NADH + H+ + 8-methyl-trans-dec-2-enoyl-ACP => NAD + 8-methyl-decanoyl-ACP in the cytosol. 8-methyl-trans-dec-2-enoyl-ACP:NAD+ oxidoreductase (A-specific) (EC 1.3.1.0), encoded by Cabys_RS03990.
- Malonyl-acyl-carrierprotein- + 8-methyl-decanoyl-ACP => CO2 + ACP + 10-methyl-3-oxo-dodecanoyl-ACP in the cytosol. 8-methyl-decanoyl-ACP:malonyl-[acyl-carrier-protein] C-acyltransferase (decarboxylating) (EC 2.3.1.0), encoded by Cabys_RS13690 and Cabys_RS16065 and Cabys_RS16085 and Cabys_RS15470.
- NADPH + H+ + 10-methyl-3-oxo-dodecanoyl-ACP <=> NADP + 10-methyl-3-hydroxy-dodecanoyl-ACP in the cytosol. 10-methyl-3-oxo-dodecanoyl-ACP:NADP+ oxidoreductase (EC 1.1.1.0), encoded by Cabys_RS15875 and Cabys_RS16075 and Cabys_RS02650 and Cabys_RS03385 and Cabys_RS18570 and Cabys_RS03135 and Cabys_RS13685 and Cabys_RS15535.
- 10-methyl-3-hydroxy-dodecanoyl-ACP => H2O + 10-methyl-trans-dodec-2-enoyl-ACP in the cytosol. 10-methyl-3-hydroxy-dodecanoyl-ACP hydro-lyase (EC 4.2.1.0), no gene assigned.
- NADH + H+ + 10-methyl-trans-dodec-2-enoyl-ACP => NAD + 10-methyl-dodecanoyl-ACP in the cytosol. 10-methyl-trans-dodec-2-enoyl-ACP:NAD+ oxidoreductase (A-specific) (EC 1.3.1.0), encoded by Cabys_RS03990.